One subsystem of filtered-Reactions.tbl (DriesClose/Validation-PaRMMoSaHN), a genome-scale metabolic model of an organism or community that the file does not name: 21 reactions and 6 genes.

1. pyruvate:thiamin diphosphate acetaldehydetransferase (decarboxylating), EC 2.2.1.6, 4.1.3.18
   H+ + Pyruvate + TPP → CO2 + 2-Hydroxyethyl-ThPP  (cytosol)
   Genes: BCPNCO_16165 or BCPNCO_18665 or BCPNCO_19235
   KEGG R00014; MetaNetX MNXR102428

2. rxn00544, EC 4.1.1.1
   TPP + Acetaldehyde ⇌ 2-Hydroxyethyl-ThPP  (cytosol)
   Genes: BCPNCO_19235
   KEGG R00755; MetaNetX MNXR102421

3. pyruvate carboxy-lyase (acetaldehyde-forming), EC 4.1.1.1
   H+ + Pyruvate → CO2 + Acetaldehyde  (cytosol)
   Genes: BCPNCO_19235
   KEGG R00224; MetaNetX MNXR103379

4. Ethanol:NAD+ oxidoreductase, EC 1.1.1.1
   NAD + Ethanol ⇌ H+ + NADH + Acetaldehyde  (cytosol)
   Genes: BCPNCO_19285 or BCPNCO_19935
   KEGG R00754; MetaNetX MNXR95725

5. Glycerol:NAD+ oxidoreductase, EC 1.1.1.1
   NAD + Glycerol ⇌ H+ + NADH + D-Glyceraldehyde  (cytosol)
   Genes: BCPNCO_19285 or BCPNCO_19935
   KEGG R01036; MetaNetX MNXR95709

6. Retinol:NAD+ oxidoreductase, EC 1.1.1.1
   NAD + Retinol ⇌ H+ + NADH + Retinal  (cytosol)
   Genes: BCPNCO_19285 or BCPNCO_19935
   KEGG R02124; MetaNetX MNXR103439

7. Propane-1,3-diol:NAD+ 1-oxidoreductase, EC 1.1.1.1
   H+ + NADH + Propanal ⇌ NAD + Optal  (cytosol)
   Genes: BCPNCO_19285 or BCPNCO_19415 or BCPNCO_19935
   KEGG R02377; MetaNetX MNXR95727

8. Phenylethylalcohol:NAD+ oxidoreductase, EC 1.1.1.1
   NAD + 2-phenylethanol ⇌ H+ + NADH + alpha-Tolualdehyde  (cytosol)
   Genes: BCPNCO_19285 or BCPNCO_19935
   KEGG R02611; MetaNetX MNXR95722

9. 4-Hydroxyphenylethanol:NAD+ oxidoreductase, EC 1.1.1.1
   NAD + Tyrosol ⇌ H+ + NADH + 4-Hydroxyphenylacetaldehyde  (cytosol)
   Genes: BCPNCO_19285 or BCPNCO_19935
   KEGG R04304; MetaNetX MNXR108795

10. rxn03282, EC 1.1.1.1
   NAD + 5beta-Cholestane-3alpha,7alpha,26-triol ⇌ H+ + NADH + 3alpha,7alpha-Dihydroxy-5beta-cholestan-26-al  (cytosol)
   Genes: BCPNCO_19285 or BCPNCO_19935
   KEGG R04805; MetaNetX MNXR109129

11. 3,4-Dihydroxyphenylethyleneglycol:NAD+ oxidoreductase, EC 1.1.1.1
   NAD + 3,4-Dihydroxyphenylethyleneglycol ⇌ H+ + NADH + 3,4-Dihydroxymandelaldehyde  (cytosol)
   Genes: BCPNCO_19285 or BCPNCO_19935
   KEGG R04880; MetaNetX MNXR94833

12. 3-Methylbutanol:NAD(P) oxidoreductase, EC 1.1.1.1
   NAD + Isoamyl alcohol ⇌ H+ + NADH + 3-Methylbutanal  (cytosol)
   Genes: BCPNCO_19285 or BCPNCO_19935
   MetaNetX MNXR95720

13. 1-hydroxymethylnaphthalene:NAD+ oxidoreductase, EC 1.1.1.1
   NAD + 1-Naphthalenemethanol ⇌ H+ + NADH + 1-Naphthaldehyde  (cytosol)
   Genes: BCPNCO_19285 or BCPNCO_19935
   KEGG R06917; MetaNetX MNXR110642

14. (2-naphthyl)methanol:NAD+ oxidoreductase, EC 1.1.1.1
   NAD + (2-Naphthyl)methanol ⇌ H+ + NADH + 2-Naphthaldehyde  (cytosol)
   Genes: BCPNCO_19285 or BCPNCO_19935
   KEGG R06927; MetaNetX MNXR110652

15. Trichloroethanol:NAD+ oxidoreductase, EC 1.1.1.1
   H+ + NADH + Chloral hydrate → H2O + NAD + Trichloroethanol  (cytosol)
   Genes: BCPNCO_19285 or BCPNCO_19935
   KEGG R07105; MetaNetX MNXR110813

16. alcophosphamide:NAD+ oxidoreductase, EC 1.1.1.1
   H+ + NADH + Aldophosphamide ⇌ NAD + Alcophosphamide  (cytosol)
   Genes: BCPNCO_19285 or BCPNCO_19935
   KEGG R08281; MetaNetX MNXR111836

17. 2-phenyl-1,3-propanediol monocarbamate:NAD+ oxidoreductase, EC 1.1.1.1
   NAD + 2-Phenyl-1,3-propanediol monocarbamate ⇌ H+ + NADH + 3-Carbamoyl-2-phenylpropionaldehyde  (cytosol)
   Genes: BCPNCO_19285 or BCPNCO_19935
   KEGG R08306; MetaNetX MNXR111858

18. 4-hydroxy-5-phenyltetrahydro-1,3-oxazin-2-one:NAD+ oxidoreductase, EC 1.1.1.1
   NAD + 4-Hydroxy-5-phenyltetrahydro-1,3-oxazin-2-one ⇌ H+ + NADH + 5-Phenyl-1,3-oxazinane-2,4-dione  (cytosol)
   Genes: BCPNCO_19285 or BCPNCO_19935
   KEGG R08310; MetaNetX MNXR111862

19. 4-Methyl-2-oxopentanoate decarboxylase, EC 4.1.1.1
   H+ + 4MOP → CO2 + 3-Methylbutanal  (cytosol)
   Genes: BCPNCO_19235
   MetaNetX MNXR95033

20. trans-3-Chloro-2-propene-1-ol:NAD+ oxidoreductase, EC 1.1.1.1
   NAD + trans-3-Chloro-2-propene-1-ol ⇌ H+ + NADH + 3-Chloroallyl aldehyde  (cytosol)
   Genes: BCPNCO_19285 or BCPNCO_19935
   KEGG R05233; MetaNetX MNXR109409

21. cis-3-Chloro-2-propene-1-ol:NAD+ oxidoreductase, EC 1.1.1.1
   NAD + cis-3-Chloro-2-propene-1-ol ⇌ H+ + NADH + cis-3-Chloroallyl aldehyde  (cytosol)
   Genes: BCPNCO_19285 or BCPNCO_19935
   KEGG R05234; MetaNetX MNXR109410

Genes: BCPNCO_16165, BCPNCO_18665, BCPNCO_19235, BCPNCO_19285, BCPNCO_19935, BCPNCO_19415

Subsystem: pyruvate fermentation to ethanol II